AGORA2 Ruminococcus bicirculans ERR2221172: Fructose and mannose metabolism
Organism: Ruminococcus bicirculans ERR2221172
9 reactions and 9 genes.

- D-Fructose 1-phosphate <=> Dihydroxyacetone phosphate + D-Glyceraldehyde in the cytosol. D-Fructose 1-Phosphate D-Glyceraldehyde-3-Phosphate-Lyase (EC 4.1.2.13), encoded by ERR2221172.contigs.RAST.CDS.1715. Rhea 30854; KEGG R02568; MetaNetX MNXR99460.
- ATP + D-Mannose => ADP + proton + D-Mannose 6-phosphate in the cytosol. Hexokinase (D-Mannose:ATP) (EC 2.7.1.1, 2.7.1.7), no gene assigned. Rhea 11031; KEGG R01326; MetaNetX MNXR95795.
- D-Mannose 6-phosphate <=> D-Fructose 6-phosphate in the cytosol. Mannose-6-Phosphate Isomerase (EC 5.3.1.8), encoded by ERR2221172.contigs.RAST.CDS.2638. KEGG R01819; MetaNetX MNXR101382.
- D-Fructose 6-phosphate + hydrogenphosphate => Acetyl phosphate + D-Erythrose 4-phosphate + Water in the cytosol. D-Fructose-6-phosphate D-erythrose-4-phosphate-lyase (EC 4.1.2.22), encoded by ERR2221172.contigs.RAST.CDS.2311. MetaNetX MNXR84793.
- D-Mannitol 1-phosphate + Nicotinamide adenine dinucleotide <=> D-Fructose 6-phosphate + proton + Nicotinamide adenine dinucleotide - reduced in the cytosol. mannitol-1-phosphate 5-dehydrogenase (EC 1.1.1.17), encoded by ERR2221172.contigs.RAST.CDS.1877. MetaNetX MNXR83262.
- D-Mannose 1-phosphate <=> D-Mannose 6-phosphate in the cytosol. Phosphomannomutase (EC 5.4.2.8), encoded by ERR2221172.contigs.RAST.CDS.2148. Rhea 11143; KEGG R01818; MetaNetX MNXR101729.
- Water + mannotriose (beta-1,4) <=> D-Galactose + Melibiose in the cytosol. Alpha-galactosidase (EC 3.2.1.22), encoded by ERR2221172.contigs.RAST.CDS.816 or ERR2221172.contigs.RAST.CDS.710. MetaNetX MNXR79744.
- D-glucose <=> D-Fructose in the cytosol. xylose isomerase (EC 5.3.1.5), encoded by ERR2221172.contigs.RAST.CDS.1234. MetaNetX MNXR93649.
- ATP + D-Fructose => ADP + D-Fructose 6-phosphate + proton in the cytosol. Hexokinase (D-Fructose:ATP) (EC 2.7.1.1, 2.7.1.4), encoded by ERR2221172.contigs.RAST.CDS.2661. KEGG R00867; MetaNetX MNXR100614.